SRR9206076.asm1 (Gibbons-Lab/2021_microbiome_course_data): Inorganic Ion Transport and Metabolism
Organism: an organism or community that the file does not name
54 reactions and 52 genes.
The model file names no subsystems; reactions are grouped by the subsystem or pathway that their identifiers have in BiGG, VMH, KEGG or MetaCyc, so a group may be only a fragment of its pathway.

1. Calcium / sodium antiporter (1:1) (CAt6pp)
   Calcium [cytosol] + Sodium [periplasm] ⇌ Calcium [periplasm] + Sodium [cytosol]
   Genes: k141_103_58
   Rhea 29255, 29256; MetaNetX MNXR96460

2. Copper (Cu+2) ABC transporter (periplasm) (CU2abcpp), EC 3.6.3.4
   ATP [cytosol] + Copper [cytosol] + H2O [cytosol] → ADP [cytosol] + Copper [periplasm] + H+ [cytosol] + Phosphate [cytosol]
   Genes: k141_134_42 or k141_330_3
   Rhea 10376, 10377; MetaNetX MNXR96950

3. 23dhbsz3  Fe III import (DHBSZ3FEtonex)
   2-3-dihydroxybenzoylserine trimer-Fe-III [extracellular space] + H+ [periplasm] → 2-3-dihydroxybenzoylserine trimer-Fe-III [periplasm] + H+ [cytosol]
   Genes: k141_65_11
   MetaNetX MNXR97373

4. 23dhbsz3 Fe III transport via ABC system periplasm (DHBSZ3FEabcpp)
   ATP [cytosol] + 2-3-dihydroxybenzoylserine trimer-Fe-III [periplasm] + H2O [cytosol] → ADP [cytosol] + 2-3-dihydroxybenzoylserine trimer-Fe-III [cytosol] + H+ [cytosol] + Phosphate [cytosol]
   Genes: k141_283_265 and k141_434_8
   MetaNetX MNXR97371

5. Fe3dhbzs3 Fe III reduction and offloading (FEDHBZS3R1)
   FADH2 + 2 2-3-dihydroxybenzoylserine trimer-Fe-III → 2 2-3-dihydroxybenzoylserine trimer + FAD + 2 Fe2+ + 4 H+  (cytosol)
   MetaNetX MNXR99539

6. 23DHBS polymer hydrolase (DHBZS3H)
   2-3-dihydroxybenzoylserine trimer + H2O → 2-3-dihydroxybenzoylserine dimer + 2,3-dihydroxybenzoylserine + H+  (cytosol)
   MetaNetX MNXR97376

7. 23DHBS polymer hydrolase (DHBZS2H)
   2-3-dihydroxybenzoylserine dimer + H2O → 2 2,3-dihydroxybenzoylserine + H+  (cytosol)
   MetaNetX MNXR97375

8. Iron (II) transport via ABC system (periplasm) (FE2abcpp)
   ATP [cytosol] + Fe2+ [periplasm] + H2O [cytosol] → ADP [cytosol] + Fe2+ [cytosol] + H+ [cytosol] + Phosphate [cytosol]
   Genes: k141_392_151 or k141_428_130
   MetaNetX MNXR99504

9. Iron (II) transport in via proton symport (periplasm) (FE2t2pp)
   Fe2+ [periplasm] + H+ [periplasm] → Fe2+ [cytosol] + H+ [cytosol]
   Genes: k141_352_59
   Rhea 29579, 29580; MetaNetX MNXR99501

10. Iron transport from ferric-dicitrate via ABC system (periplasm) (FE3DCITabcpp)
   ATP [cytosol] + Fe(III)dicitrate [periplasm] + H2O [cytosol] → ADP [cytosol] + 2 Citrate [cytosol] + Iron (Fe3+) [cytosol] + H+ [cytosol] + Phosphate [cytosol]
   Genes: k141_434_9 or (k141_283_265 and k141_434_8) or (k141_374_32 and k141_434_8)
   MetaNetX MNXR99508

11. Fe-enterobactin transport via ABC system (periplasm) (FEENTERabcpp), EC 3.6.3.34
   ATP [cytosol] + Fe-enterobactin [periplasm] + H2O [cytosol] → ADP [cytosol] + Fe-enterobactin [cytosol] + H+ [cytosol] + Phosphate [cytosol]
   Genes: k141_283_265 and k141_434_8
   MetaNetX MNXR99546

12. Fe-enterobactin reduction (Fe(III)-unloading) (FEENTERR1)
   FADH2 + 2 Fe-enterobactin → 2 Enterochelin + FAD + 2 Fe2+ + 2 H+  (cytosol)
   MetaNetX MNXR99543

13. Enterochelin transport (secretion periplasm) (FEENTERtex)
   Enterochelin [periplasm] + H+ [periplasm] → Enterochelin [extracellular space] + H+ [cytosol]
   MetaNetX MNXR99548

14. Ferroxidase (FEROpp), EC 1.16.3.1
   4 Fe2+ + 4 H+ + O2 → 4 Iron (Fe3+) + 2 H2O  (periplasm)
   Rhea 11148, 11149; KEGG R00078; MetaNetX MNXR99561

15. Iron (III) transport via ABC system (periplasm to cytoplasm) (FE3abcpp), EC 3.6.3.30
   ATP [cytosol] + Iron (Fe3+) [periplasm] + H2O [cytosol] → ADP [cytosol] + Iron (Fe3+) [cytosol] + H+ [cytosol] + Phosphate [cytosol]
   Genes: k141_114_138 or k141_374_32 or (k141_125_31 and k141_374_32)
   Rhea 12332, 12333; MetaNetX MNXR99525

16. Mercury (Hg+2) ABC transporter (periplasm) (HG2abcpp)
   ATP [cytosol] + H2O [cytosol] + Mercury charged 2 [cytosol] → ADP [cytosol] + H+ [cytosol] + Mercury charged 2 [periplasm] + Phosphate [cytosol]
   Genes: k141_330_3
   MetaNetX MNXR100623

17. Magnesium (+2) transport in via diffusion (MG2tpp)
   Magnesium [periplasm] → Magnesium [cytosol]
   Genes: k141_158_19 or k141_327_15
   Rhea 29827, 29828; MetaNetX MNXR101507

18. Magnesium (Mg+2) ABC transporter (ubtake, periplasm) (MG2uabcpp), EC 3.6.3.2
   ATP [cytosol] + H2O [cytosol] + Magnesium [periplasm] → ADP [cytosol] + H+ [cytosol] + Magnesium [cytosol] + Phosphate [cytosol]
   Genes: k141_105_26 or k141_114_52 or (k141_264_30 and k141_327_15)
   Rhea 10260, 10261; MetaNetX MNXR101505

19. Manganese Mn2 transport via ABC system periplasm (MNabc_1), EC 3.6.3.35
   ATP [cytosol] + H2O [cytosol] + Manganese [periplasm] → ADP [cytosol] + H+ [cytosol] + Manganese [cytosol] + Phosphate [cytosol]
   Genes: k141_127_20 or k141_134_148 or k141_188_14 or k141_392_151
   Rhea 17365, 17366; MetaNetX MNXR101680

20. Sodium proton antiporter (H:NA is 2) (periplasm) (NAt3_2pp)
   2 H+ [periplasm] + Sodium [cytosol] → 2 H+ [cytosol] + Sodium [periplasm]
   Genes: k141_352_52
   Rhea 29251, 29252; MetaNetX MNXR101915

21. Sodium transport out via proton antiport (cytoplasm to periplasm) (NAt3pp)
   H+ [periplasm] + Sodium [cytosol] → H+ [cytosol] + Sodium [periplasm]
   Genes: k141_293_27 or k141_350_107 or k141_481_7 or k141_85_63
   Rhea 29419, 29420; MetaNetX MNXR101803

22. Ammonia reversible transport (periplasm) (NH4tpp)
   Ammonium [periplasm] ⇌ Ammonium [cytosol]
   Genes: k141_303_8 (can also be spontaneous)
   Rhea 28747, 28748; MetaNetX MNXR101950

23. Nitrite transport in via proton symport, reversible (periplasm) (NO2t2rpp)
   H+ [periplasm] + Nitrite [periplasm] → H+ [cytosol] + Nitrite [cytosol]
   Genes: k141_412_36
   MetaNetX MNXR101984

24. O2 transport via diffusion (periplasm) (O2tpp)
   O2 [periplasm] ⇌ O2 [cytosol]
   Genes: none (spontaneous)
   MetaNetX MNXR102090

25. Phosphate reversible transport via symport (periplasm) (PIt2rpp)
   H+ [periplasm] + Phosphate [periplasm] → H+ [cytosol] + Phosphate [cytosol]
   Genes: k141_385_26
   Rhea 29939, 29940; MetaNetX MNXR102872

26. Phosphate export via facillated diffusion (periplasm) (PItpp)
   Phosphate [cytosol] → Phosphate [periplasm]
   Genes: k141_105_13

27. Phosphate transport via ABC system (uptake, periplasm) (PIuabcpp), EC 3.6.3.27
   ATP [cytosol] + H2O [cytosol] + Phosphate [periplasm] → ADP [cytosol] + H+ [cytosol] + 2 Phosphate [cytosol]
   Genes: k141_249_15 and k141_249_16 and k141_249_17
   Rhea 24440, 24441; MetaNetX MNXR102870

28. Salmochelin S4 Fe III transport via ABC system periplasm (SALCHS4FEabcpp)
   ATP [cytosol] + H2O [cytosol] + Salmochelin-S4-Fe-III [periplasm] → ADP [cytosol] + H+ [cytosol] + Phosphate [cytosol] + Salmochelin-S4-Fe-III [cytosol]
   Genes: k141_283_265 and k141_434_8
   MetaNetX MNXR104256

29. Salmochelin S4 Fe III reduction Fe III unloading (SALCHS4FER1)
   FADH2 + 2 Salmochelin-S4-Fe-III → FAD + 2 Fe2+ + 4 H+ + 2 Salmochelin-S4  (cytosol)
   MetaNetX MNXR104253

30. Salmochelin S4 transport secretion periplasm (SALCHS4tex)
   H+ [periplasm] + Salmochelin-S4 [periplasm] → H+ [cytosol] + Salmochelin-S4 [extracellular space]
   MetaNetX MNXR104261

31. Selenite transport via diffusion, cytosol (SELTt)
   Selenite [extracellular space] ⇌ Selenite [cytosol]
   Rhea 34891, 34892; MetaNetX MNXR104325

32. Selenatenate transport via ABC system (periplasm) (SELabcpp)
   ATP [cytosol] + H2O [cytosol] + Selenate [periplasm] → ADP [cytosol] + H+ [cytosol] + Phosphate [cytosol] + Selenate [cytosol]
   Genes: k141_125_31 or k141_166_8 or k141_374_32

33. SELt
   Selenate [extracellular space] ⇌ Selenate [cytosol]

34. Selenate transport via proton symport (periplasm) (SELtpp)
   2 H+ [periplasm] + Selenate [periplasm] → 2 H+ [cytosol] + Selenate [cytosol]
   Genes: k141_125_31
   MetaNetX MNXR104328

35. Selenite ABC transporter (periplasm) (SLNTabcpp)
   ATP [cytosol] + H2O [cytosol] + Selenite [periplasm] → ADP [cytosol] + H+ [cytosol] + Phosphate [cytosol] + Selenite [cytosol]
   Genes: k141_125_31

36. Selenite transport via proton symport (periplasm) (SLNTtpp)
   H+ [periplasm] + Selenite [periplasm] → H+ [cytosol] + Selenite [cytosol]
   Genes: k141_125_31
   MetaNetX MNXR104445

37. Sulfate transport in via proton symport (periplasm to cytoplasm) (SO4t2pp)
   H+ [periplasm] + Sulfate [periplasm] → H+ [cytosol] + Sulfate [cytosol]
   Genes: k141_322_67
   Rhea 28574, 28575; MetaNetX MNXR104466

38. Sulfate transport via ABC system (periplasm) (SULabcpp), EC 3.6.3.25
   ATP [cytosol] + H2O [cytosol] + Sulfate [periplasm] → ADP [cytosol] + H+ [cytosol] + Phosphate [cytosol] + Sulfate [cytosol]
   Genes: k141_125_31 or k141_151_5 or k141_166_8 or k141_249_16 or k141_399_2 or (k141_249_16 and k141_399_2)
   Rhea 10192, 10193; MetaNetX MNXR104655

39. Thiosulfate transport via ABC system (periplasm) (TSULabcpp), EC 3.6.3.25
   ATP [cytosol] + H2O [cytosol] + Thiosulfate [periplasm] → ADP [cytosol] + H+ [cytosol] + Phosphate [cytosol] + Thiosulfate [cytosol]
   Genes: k141_125_31 or k141_166_8
   Rhea 29871, 29872; MetaNetX MNXR104964

40. Cadmium (Cd+2) ABC transporter (periplasm) (CD2abcpp), EC 3.6.3.3, 3.6.3.46
   ATP [cytosol] + Cadmium [cytosol] + H2O [cytosol] → ADP [cytosol] + Cadmium [periplasm] + H+ [cytosol] + Phosphate [cytosol]
   Genes: k141_330_3
   Rhea 12132, 12133; MetaNetX MNXR96495

41. Cadmium (+2) transport in via permease (no H+) (CD2tpp)
   Cadmium [periplasm] → Cadmium [cytosol]
   Rhea 28707, 28708; MetaNetX MNXR96499

42. Chloride transport out via proton antiport (2:1) (periplasm) (CLt3_2pp)
   2 Chloride [cytosol] + H+ [periplasm] → 2 Chloride [periplasm] + H+ [cytosol]
   Genes: k141_166_109 or k141_385_13
   Rhea 29567, 29568; MetaNetX MNXR96796

43. Chloride ion transport in via diffusion (periplasm) (CLtipp)
   Chloride [periplasm] → Chloride [cytosol]

44. Cobalt (Co+2) ABC transporter (periplasm) (COBALT2abcpp)
   ATP [cytosol] + Co2+ [cytosol] + H2O [cytosol] → ADP [cytosol] + Co2+ [periplasm] + H+ [cytosol] + Phosphate [cytosol]
   Genes: k141_330_3 or k141_374_32
   Rhea 32779, 32780; MetaNetX MNXR96819

45. Cobalt transport in via permease (no H+) (COBALT2tpp)
   Co2+ [periplasm] → Co2+ [cytosol]
   Genes: k141_158_19
   Rhea 28578, 28579; MetaNetX MNXR96821

46. Cobalt II transport via ABC system periplasm I (Cobalt2abcppI)
   ATP [cytosol] + Co2+ [periplasm] + H2O [cytosol] → ADP [cytosol] + Co2+ [cytosol] + H+ [cytosol] + Phosphate [cytosol]
   Genes: k141_374_32 or k141_85_72
   Rhea 32779, 32780; MetaNetX MNXR96862

47. Potassium ABC transporter (periplasm) (Kabcpp), EC 3.6.3.10, 3.6.3.12
   ATP [cytosol] + H2O [cytosol] + Potassium [periplasm] → ADP [cytosol] + H+ [cytosol] + Potassium [cytosol] + Phosphate [cytosol]
   Genes: (k141_260_1 and k141_260_2) or (k141_260_1 and k141_260_2 and k141_260_3) or (k141_260_1 and k141_260_2 and k141_260_3 and k141_260_5)
   Rhea 16777, 16778; MetaNetX MNXR100657

48. Potassium transport out via proton antiport (periplasm) (Kt3pp)
   H+ [periplasm] + Potassium [cytosol] → H+ [cytosol] + Potassium [periplasm]
   Genes: k141_251_122 or k141_412_81 or k141_481_7
   Rhea 29467, 29468; MetaNetX MNXR100939

49. Potassium transport in via proton symport (periplasm) (Kt2pp)
   H+ [periplasm] + Potassium [periplasm] → H+ [cytosol] + Potassium [cytosol]
   Genes: k141_264_16 or k141_264_28 or k141_412_44 or k141_417_3
   Rhea 28490, 28491; MetaNetX MNXR100951

50. Nickle (Ni+2) ABC transporter (periplasm) (NI2abcpp), EC 3.6.3.24
   ATP [cytosol] + H2O [cytosol] + Nickel [cytosol] → ADP [cytosol] + H+ [cytosol] + Nickel [periplasm] + Phosphate [cytosol]
   Genes: k141_330_3
   Rhea 15557, 15558; MetaNetX MNXR101955

51. Nickel (+2) transport in via permease (no H+) (NI2tpp)
   Nickel [periplasm] → Nickel [cytosol]
   Genes: k141_158_19
   Rhea 29831, 29832; MetaNetX MNXR101958

52. Nickel transport via ABC system (uptake, periplasm) (NI2uabcpp), EC 3.6.3.24
   ATP [cytosol] + H2O [cytosol] + Nickel [periplasm] → ADP [cytosol] + H+ [cytosol] + Nickel [cytosol] + Phosphate [cytosol]
   Genes: k141_114_52 or k141_283_201 or k141_374_32 or k141_418_7
   Rhea 15557, 15558; MetaNetX MNXR101959

53. Zinc (Zn+2) ABC transporter, efflux (periplasm) (ZN2abcpp), EC 3.6.3.5
   ATP [cytosol] + H2O [cytosol] + Zinc [cytosol] → ADP [cytosol] + H+ [cytosol] + Phosphate [cytosol] + Zinc [periplasm]
   Genes: k141_330_3
   Rhea 20621, 20622; MetaNetX MNXR105277

54. Zinc (Zn+2) transport via ABC system (periplasm) (ZNabcpp), EC 3.6.3.5
   ATP [cytosol] + H2O [cytosol] + Zinc [periplasm] → ADP [cytosol] + H+ [cytosol] + Phosphate [cytosol] + Zinc [cytosol]
   Genes: k141_127_20 or k141_134_148 or (k141_127_20 and k141_392_151)
   Rhea 29795, 29796; MetaNetX MNXR105281